Path2Models BMID000000142346: D-Arginine and D-ornithine metabolism
Organism: Alteromonas macleodii ATCC 27126
3 reactions and 1 gene.
The model assigns no subsystems; reactions are grouped by the KEGG pathway of their KEGG reaction, so a group may be only a fragment of its pathway. Arrows are two-way because the pipeline did not curate directions.

1. D-Arginine:2-oxoglutarate aminotransferase, EC 2.6.1.21
   D-argininium(1+) + a 2-oxocarboxylate <-> 5-guanidino-2-oxopentanoate + a D-amino acid  (intracellular)
   Genes: MASE_10610

2. D-Ornithine:2-oxoglutarate aminotransferase, EC 2.6.1.21
   D-ornithinium(1+) + a 2-oxocarboxylate <-> 5-amino-2-oxopentanoic acid zwitterion + a D-amino acid  (intracellular)
   Genes: MASE_10610

3. D-Ornithine:oxygen oxidoreductase (deaminating), EC 1.4.3.3
   NH4(+) + 5-amino-2-oxopentanoic acid zwitterion + hydrogen peroxide <-> D-ornithinium(1+) + H2O + dioxygen  (intracellular)
   Genes: MASE_10610